A KEGG organism pathway
Organism: Chlamydia trachomatis D/SotonD6 (Prokaryotes > Bacteria > Chlamydiota > Chlamydia)
Projected from a reference pathway through KEGG orthologs, so not all of it need apply to this organism.

Interactions and regulation (reference wiring, genes placed by orthology)
* SOTOND6_00562 [lpxA] activates KDO2-lipid A.

Genes
* SOTOND6_00277: N-acetylmuramoyl-l-alanine amidase I [K01448; EC 3.5.1.28]
* SOTOND6_00879: serine endoprotease [K04771; EC 3.4.21.107]
* SOTOND6_00562: UDP-N-acetylglucosamine acyltransferase [K00677; EC 2.3.1.129]

The pathway described above: Cationic antimicrobial peptide (CAMP) resistance - Chlamydia trachomatis D/SotonD6
KEGG pathway ctrt01503
Class: Human Diseases > Drug resistance: antimicrobial
